One subsystem of AGORA2 Klebsiella pneumoniae VAKPC309, a genome-scale metabolic model of Klebsiella pneumoniae VAKPC309, version 2.01: 10 reactions and 9 genes.
Reactions are grouped by the subsystem they have in other AGORA2 strains.

- Apigenin 7-O-beta-D-glucoside + UDP-apiose <-> Apigenin 7-O-[beta-D-apiosyl-(1->2)-beta-D-glucoside] + proton + UDP in the cytoplasm. UDP-apiose:apigenin 7-O-beta-D-glucoside 2-O-beta-D-apiofuranosyltransferase, encoded by HK50_RS24085.
- Arabinotriose + 2 Water -> 3 L-arabinose in the periplasm. arabinotriose arabinosidase, periplasmatic, no gene assigned.
- L-arabinose + ATP <-> ADP + beta-L-Arabinose 1-phosphate in the cytoplasm. ATP:L-arabinose 1-phosphotransferase, encoded by HK50_RS11490 or WP_002882885.1.
- Water + Stachyose <-> D-Galactose + Raffinose in the cytoplasm. a-galactosidase (stachyose) (EC 3.2.1.22), encoded by HK50_RS03345 or HK50_RS26065 or WP_004151861.1.
- Water + Raffinose -> D-Galactose + Sucrose in the cytoplasm. Raffinose galactohydrolase (EC 3.2.1.22), encoded by HK50_RS26065 or WP_004151861.1 or HK50_RS03345.
- Water + Sucrose -> D-Fructose + D-glucose in the cytoplasm. sucrose hydrolyzing enzyme (EC 3.2.1.26), no gene assigned.
- Water + Raffinose -> D-Fructose + Melibiose in the cytoplasm. raffinose hydrolyzing enzyme (EC 3.2.1.26), no gene assigned.
- Water + Melibiose -> D-Galactose + D-glucose in the cytoplasm. a-galactosidase (melibiose) (EC 3.2.1.22), encoded by HK50_RS26065 or WP_004151861.1 or HK50_RS03345.
- Benzaldehyde cyanohydrin + Vicianose <-> Water + (R)-Vicianin in the cytoplasm. Vicianin hydrolase, encoded by HK50_RS14495 or HK50_RS00980 or HK50_RS20620.
- 4 Water + Xylooligosaccharide, xylotetraose -> 4 aldehydo-D-xylose in the cytoplasm. Xylotetraose degradation, no gene assigned.

Subsystem: Plant polysaccharide degradation